Path2Models BMID000000140643: Limonene and pinene degradation
Organism: Terriglobus saanensis (strain ATCC BAA-1853 / DSM 23119 / SP1PR4)
2 reactions and 1 gene.
The model assigns no subsystems; reactions are grouped by the KEGG pathway of their KEGG reaction, so a group may be only a fragment of its pathway. Arrows are two-way because the pipeline did not curate directions.

reaction | equation | compartment | EC | gene rule | PMID
MNXR60106_i: alpha-Pinene dehydrogenase | H2O + Myrtenol + an oxidized electron acceptor <-> AH2 + dioxygen + alpha-pinene | intracellular | 1.14.-.- | AciPR4_4111 | -
MNXR60109_i: alpha-Pinene monooxygenase | H2O + pinocarveol <-> 2 H(+) + dioxygen + alpha-pinene + 2 e(-) | intracellular | 1.14.-.- | AciPR4_4111 | -